A KEGG organism pathway
Organism: Desulfococcus multivorans (Prokaryotes > Bacteria > Thermodesulfobacteriota > Desulfococcus) (part 2 of 2)
Derived from the reference map by orthology, which does not show that the pathway is active here.

## Further reactions
  Acetyl-CoA <=> 5-Methyl-5,6,7,8-tetrahydromethanopterin. Acetyl-CoA + 5,6,7,8-Tetrahydromethanopterin <=> CoA + 5-Methyl-5,6,7,8-tetrahydromethanopterin + CO (R09096). Catalysed by acetyl-CoA decarbonylase/synthase, CODH/ACS complex subunit delta: cdhD; acetyl-CoA decarbonylase/synthase, CODH/ACS complex subunit gamma: cdhE.
  (2R)-3-Sulfolactate <=> 3-Sulfopyruvate. (2R)-3-Sulfolactate + NAD+ <=> 3-Sulfopyruvate + NADH + H+ (R07136, EC 1.1.1.37). Catalysed by malate dehydrogenase: mdh.
  D-Glyceraldehyde <=> D-Glycerate. D-Glyceraldehyde + H2O + Oxidized ferredoxin <=> D-Glycerate + H+ + Reduced ferredoxin (R08571, EC 1.2.7.5). Catalysed by aldehyde:ferredoxin oxidoreductase: aor2 (Dmul_08440), bamB1 (Dmul_24460), aor3 (Dmul_28730).
  L-Aspartate <=> 4-Phospho-L-aspartate. ATP + L-Aspartate <=> ADP + 4-Phospho-L-aspartate (R00480, EC 2.7.2.4). Catalysed by aspartate kinase: lysC1 (Dmul_07680), lysC2 (Dmul_09400).
  4-Phospho-L-aspartate <=> L-Aspartate 4-semialdehyde. L-Aspartate 4-semialdehyde + Orthophosphate + NADP+ <=> 4-Phospho-L-aspartate + NADPH + H+ (R02291, EC 1.2.1.11). Catalysed by aspartate-semialdehyde dehydrogenase: asd (Dmul_36350).
  D-Fructose 6-phosphate <=> D-Fructose 1,6-bisphosphate. ATP + D-Fructose 6-phosphate <=> ADP + D-Fructose 1,6-bisphosphate (R00756, EC 2.7.1.11). Catalysed by 6-phosphofructokinase 1: pfk (Dmul_09480); ATP-dependent phosphofructokinase / diphosphate-dependent phosphofructokinase: pfkA2 (Dmul_32130).
  Oxaloacetate <=> Phosphoenolpyruvate. ATP + Oxaloacetate <=> ADP + Phosphoenolpyruvate + CO2 (R00341, EC 4.1.1.49). Catalysed by phosphoenolpyruvate carboxykinase (ATP): pckA (Dmul_01290).
  3'-Phosphoadenylyl sulfate <=> Sulfite. Thioredoxin + 3'-Phosphoadenylyl sulfate <=> Thioredoxin disulfide + Sulfite + Adenosine 3',5'-bisphosphate (R02021, EC 1.8.4.8). Catalysed by phosphoadenosine phosphosulfate reductase: Dmul_37040.
  Sulfite <=> Hydrogen sulfide. Hydrogen sulfide + 3 NADP+ + 3 H2O <=> Sulfite + 3 NADPH + 3 H+ (R00858, EC 1.8.1.2). Catalysed by anaerobic sulfite reductase subunit C: Dmul_00060.
  Hydroxylamine <=> Nitrite. Hydroxylamine + H2O + 4 Ferricytochrome c <=> Nitrite + 4 Ferrocytochrome c + 5 H+ (R10164, EC 1.7.2.6). Catalysed by hydroxylamine dehydrogenase: Dmul_03220, Dmul_30760.
  CO <=> Acetyl-CoA. Acetyl-CoA + Tetrahydrosarcinapterin <=> CoA + 5-Methyl-H4SPT + CO (R10219). Catalysed by acetyl-CoA decarbonylase/synthase, CODH/ACS complex subunit delta: cdhD; acetyl-CoA decarbonylase/synthase, CODH/ACS complex subunit gamma: cdhE.
  (Z)-But-2-ene-1,2,3-tricarboxylate <=> (2S,3R)-3-Hydroxybutane-1,2,3-tricarboxylate. (2S,3R)-3-Hydroxybutane-1,2,3-tricarboxylate <=> (Z)-But-2-ene-1,2,3-tricarboxylate + H2O (R04425, EC 4.2.1.99). Catalysed by aconitate hydratase A / 2-methylisocitrate dehydratase: acnA.
  Nitric oxide <=> Nitrous oxide. 2 Nitric oxide + 2 Ferrocytochrome c + 2 H+ <=> Nitrous oxide + 2 Ferricytochrome c + H2O (R00294, EC 1.7.2.5). Catalysed by nitric oxide reductase subunit B: Dmul_38510.
  Acetate <=> Acetyl-CoA. ATP + Acetate + CoA <=> ADP + Acetyl-CoA + Orthophosphate (R00229, EC 6.2.1.13). Catalysed by acetate---CoA ligase (ADP-forming): Dmul_20850, Dmul_27350, Dmul_29130.
  Glycolate <=> Glyoxylate. Glycolate + Oxygen <=> Glyoxylate + Hydrogen peroxide (R00475, EC 1.1.3.15). Catalysed by glycolate dehydrogenase FAD-linked subunit: ldhA (Dmul_17500); glycolate dehydrogenase iron-sulfur subunit: ldhB (Dmul_17490).
  Glycolate <=> Glyoxylate. Glycolate + Acceptor <=> Glyoxylate + Reduced acceptor (R00476, EC 1.1.99.14). Catalysed by glycolate dehydrogenase FAD-linked subunit: ldhA; glycolate dehydrogenase iron-sulfur subunit: ldhB.
  Succinate <=> Succinyl-CoA. Succinyl-CoA + Acetate <=> Acetyl-CoA + Succinate (R10343, EC 2.8.3.18). Catalysed by succinyl-CoA:acetate CoA-transferase: cat1 (Dmul_38090).
  (S)-Malate <=> Glyoxylate. (S)-Malate + CoA <=> Acetyl-CoA + H2O + Glyoxylate (R00472, EC 2.3.3.9). Catalysed by malate synthase: mls (Dmul_36580).
  Pyruvate <=> Phosphoenolpyruvate. ATP + Pyruvate <=> ADP + Phosphoenolpyruvate (R00200, EC 2.7.1.40). Catalysed by pyruvate kinase: pyk (Dmul_20560).
  Pyruvate <=> Acetyl-CoA. Pyruvate + CoA + NAD+ <=> Acetyl-CoA + CO2 + NADH + H+ (R00209, EC 1.2.1.104). Catalysed by pyruvate dehydrogenase E1 component subunit alpha: pdhA1 (Dmul_23610), pdhA2 (Dmul_34800); pyruvate dehydrogenase E1 component subunit beta: pdhB1 (Dmul_23600), pdhB2 (Dmul_34810); dihydrolipoyl dehydrogenase: lpdA1 (Dmul_20930), lpdA2 (Dmul_34830); pyruvate dehydrogenase E2 component (dihydrolipoyllysine-residue acetyltransferase): pdhC1 (Dmul_23590), pdhC2 (Dmul_34820).
  Succinate semialdehyde <=> Succinate. Succinate semialdehyde + NAD+ + H2O <=> Succinate + NADH + H+ (R00713, EC 1.2.1.16). Catalysed by succinate-semialdehyde dehydrogenase / glutarate-semialdehyde dehydrogenase: gabD.
  Succinate semialdehyde <=> Succinate. Succinate semialdehyde + NADP+ + H2O <=> Succinate + NADPH + H+ (R00714, EC 1.2.1.16, 1.2.1.79). Catalysed by succinate-semialdehyde dehydrogenase / glutarate-semialdehyde dehydrogenase: gabD.
  (S)-3-Hydroxybutanoyl-CoA <=> Acetoacetyl-CoA. (S)-3-Hydroxybutanoyl-CoA + NADP+ <=> Acetoacetyl-CoA + NADPH + H+ (R01976, EC 1.1.1.157). Catalysed by 3-hydroxybutyryl-CoA dehydrogenase: hbd6, hbd1, hbd2, hbd3, hbd4, hbd5.
  L-Glutamate <=> L-Glutamine. 2 L-Glutamate + NADP+ <=> L-Glutamine + 2-Oxoglutarate + NADPH + H+ (R00114, EC 1.4.1.13). Catalysed by glutamate synthase (NADPH) large chain: Dmul_27380, Dmul_35240; glutamate synthase (NADPH) small chain: nfnB.
  L-Glutamate <=> 2-Oxoglutarate. L-Glutamate + NAD+ + H2O <=> 2-Oxoglutarate + Ammonia + NADH + H+ (R00243, EC 1.4.1.2). Catalysed by glutamate dehydrogenase: gdhA1 (Dmul_07240).
  2-Oxoglutarate <=> Succinyl-CoA. 2-Oxoglutarate + CoA + NAD+ <=> Succinyl-CoA + CO2 + NADH + H+ (R08549, EC 1.2.1.105). Catalysed by 2-oxoglutarate dehydrogenase E1 component: sucA (Dmul_20950); dihydrolipoyl dehydrogenase: lpdA1, lpdA2; 2-oxoglutarate dehydrogenase E2 component (dihydrolipoamide succinyltransferase): sucB (Dmul_20940).
  L-Glutamate <=> 4-Aminobutanoate. L-Glutamate <=> 4-Aminobutanoate + CO2 (R00261, EC 4.1.1.15). Catalysed by glutamate decarboxylase: Dmul_12430.
  L-Glutamate <=> L-Glutamyl-tRNA(Glu). tRNA(Glu) + L-Glutamate + ATP <=> L-Glutamyl-tRNA(Glu) + Diphosphate + AMP (R05578, EC 6.1.1.17). Catalysed by glutamyl-tRNA synthetase: gltX (Dmul_28020).
  L-Glutamyl-tRNA(Glu) <=> (S)-4-Amino-5-oxopentanoate. L-Glutamyl-tRNA(Glu) + NADPH + H+ <=> (S)-4-Amino-5-oxopentanoate + tRNA(Glu) + NADP+ (R04109, EC 1.2.1.70). Catalysed by glutamyl-tRNA reductase: hemA (Dmul_05910).
  (S)-4-Amino-5-oxopentanoate <=> 5-Aminolevulinate. 5-Aminolevulinate <=> (S)-4-Amino-5-oxopentanoate (R02272, EC 5.4.3.8). Catalysed by glutamate-1-semialdehyde 2,1-aminomutase: hemL (Dmul_31330).
  5-Aminolevulinate <=> Porphobilinogen. 2 5-Aminolevulinate <=> Porphobilinogen + 2 H2O (R00036, EC 4.2.1.24). Catalysed by porphobilinogen synthase: hemB (Dmul_12480).
  Porphobilinogen <=> Hydroxymethylbilane. 4 Porphobilinogen + H2O <=> Hydroxymethylbilane + 4 Ammonia (R00084, EC 2.5.1.61). Catalysed by hydroxymethylbilane synthase: hemC (Dmul_38300).
  Hydroxymethylbilane <=> Uroporphyrinogen III. Hydroxymethylbilane <=> Uroporphyrinogen III + H2O (R03165, EC 4.2.1.75). Catalysed by uroporphyrinogen III methyltransferase / synthase: cobA (Dmul_38310).
  Uroporphyrinogen III <=> Precorrin 2. 2 S-Adenosyl-L-methionine + Uroporphyrinogen III <=> 2 S-Adenosyl-L-homocysteine + Precorrin 2 (R03194, EC 2.1.1.107). Catalysed by uroporphyrinogen III methyltransferase / synthase: cobA.
  Isocitrate <=> Glyoxylate. Isocitrate <=> Succinate + Glyoxylate (R00479, EC 4.1.3.1). Catalysed by isocitrate/methylisocitrate lyase: aceA (Dmul_36570).
  3-Phospho-D-glycerate <=> 3-Phosphonooxypyruvate. 3-Phospho-D-glycerate + NAD+ <=> 3-Phosphonooxypyruvate + NADH + H+ (R01513, EC 1.1.1.95). Catalysed by D-3-phosphoglycerate dehydrogenase / 2-oxoglutarate reductase: serA1 (Dmul_02980), serA2 (Dmul_27520).
  D-Glyceraldehyde 3-phosphate <=> 3-Phospho-D-glycerate. D-Glyceraldehyde 3-phosphate + NADP+ + H2O <=> 3-Phospho-D-glycerate + NADPH + H+ (R01058, EC 1.2.1.9). Catalysed by glyceraldehyde-3-phosphate dehydrogenase (NADP+): gapN (Dmul_01720).
  D-Fructose 6-phosphate <=> D-Fructose 1,6-bisphosphate. Diphosphate + D-Fructose 6-phosphate <=> Orthophosphate + D-Fructose 1,6-bisphosphate (R00764, EC 2.7.1.90). Catalysed by diphosphate-dependent phosphofructokinase: pfkA1 (Dmul_12220); ATP-dependent phosphofructokinase / diphosphate-dependent phosphofructokinase: pfkA2.
  D-Ribose 5-phosphate <=> 5-Phospho-alpha-D-ribose 1-diphosphate. ATP + D-Ribose 5-phosphate <=> AMP + 5-Phospho-alpha-D-ribose 1-diphosphate (R01049, EC 2.7.6.1). Catalysed by ribose-phosphate pyrophosphokinase: prs (Dmul_08800), prs (Dmul_27550).
  Glutaryl-CoA <=> Glutaconyl-1-CoA. Glutaryl-CoA + Acceptor <=> Glutaconyl-1-CoA + Reduced acceptor (R05579, EC 1.3.99.32). Catalysed by glutaryl-CoA dehydrogenase (non-decarboxylating): acdA5 (Dmul_25030), acdA13 (Dmul_34900).
  Glutaconyl-1-CoA <=> Crotonoyl-CoA. Glutaconyl-1-CoA <=> Crotonoyl-CoA + CO2 (R03028, EC 7.2.4.5). Catalysed by glutaconyl-CoA decarboxylase subunit alpha: gcdA (Dmul_25060); carboxybiotin decarboxylase: oadB1 (Dmul_03490), oadB2 (Dmul_10450), gcdB (Dmul_25040); glutaconyl-CoA/methylmalonyl-CoA decarboxylase subunit gamma: gcdC (Dmul_03510).
  L-Serine <=> O-Acetyl-L-serine. L-Serine + Acetyl-CoA <=> O-Acetyl-L-serine + CoA (R00586, EC 2.3.1.30). Catalysed by serine O-acetyltransferase: cysE (Dmul_25390).
  Hydrogen sulfide + O-Acetyl-L-serine <=> Acetate + L-Cysteine. O-Acetyl-L-serine + Hydrogen sulfide <=> L-Cysteine + Acetate (R00897, EC 2.5.1.47). Catalysed by cysteine synthase: cysK (Dmul_25380).
  L-Serine <=> 5,10-Methylenetetrahydromethanopterin. L-Serine + 5,6,7,8-Tetrahydromethanopterin <=> 5,10-Methylenetetrahydromethanopterin + Glycine + H2O (R09099, EC 2.1.2.1). Catalysed by glycine hydroxymethyltransferase: glyA.
  2-Phospho-D-glycerate <=> 3-Phospho-D-glycerate (R01518, EC 5.4.2.12). Catalysed by 2,3-bisphosphoglycerate-independent phosphoglycerate mutase: gpmI (Dmul_14250); 2,3-bisphosphoglycerate-independent phosphoglycerate mutase: apgM (Dmul_36820).
  alpha-D-Glucose 6-phosphate <=> beta-D-Fructose 6-phosphate (R02740, EC 5.3.1.9). Catalysed by glucose-6-phosphate isomerase: pgi.
  Toluate <=> cis-1,2-Dihydroxy-4-methylcyclohexa-3,5-diene-1-carboxylate. Toluate + Oxygen + NADPH + H+ <=> cis-1,2-Dihydroxy-4-methylcyclohexa-3,5-diene-1-carboxylate + NADP+ (R05291, EC 1.14.12.-). Catalysed by benzoate/toluate 1,2-dioxygenase reductase component: Dmul_26990.
  4-Hydroxybenzoate <=> Phenol. 4-Hydroxybenzoate <=> Phenol + CO2 (R01238, EC 4.1.1.61). Catalysed by flavin prenyltransferase: ubiX (Dmul_34370).
  Formate <=> CO2. Formate + NAD+ <=> H+ + CO2 + NADH (R00519, EC 1.17.1.9). Catalysed by formate dehydrogenase major subunit: morA (Dmul_34240); formate dehydrogenase iron-sulfur subunit: hmcB (Dmul_08110), Dmul_38150; formate dehydrogenase subunit gamma: Dmul_35960.
  Formate <=> CO2. Formate + Coenzyme F420 <=> CO2 + Reduced coenzyme F420 (R10797, EC 1.17.98.3). Catalysed by formate dehydrogenase (coenzyme F420) alpha subunit: Dmul_02420.
  Benzoate <=> (1R,6S)-1,6-Dihydroxycyclohexa-2,4-diene-1-carboxylate. Benzoate + NADPH + H+ + Oxygen <=> (1R,6S)-1,6-Dihydroxycyclohexa-2,4-diene-1-carboxylate + NADP+ (R05622, EC 1.14.12.10). Catalysed by benzoate/toluate 1,2-dioxygenase reductase component: Dmul_26990.
  Formylmethanofuran <=> Formate. Formylmethanofuran + H2O <=> Formate + Methanofuran (R08060, EC 1.2.7.12). Catalysed by formylmethanofuran dehydrogenase subunit E: fwdE.
  Coenzyme F420 <=> Reduced coenzyme F420. Coenzyme F420 + Hydrogen <=> Reduced coenzyme F420 (R03025, EC 1.12.98.1). Catalysed by coenzyme F420 hydrogenase subunit beta: Dmul_28810.
  L-Aspartate 4-semialdehyde <=> (2S,4S)-4-Hydroxy-2,3,4,5-tetrahydrodipicolinate. L-Aspartate 4-semialdehyde + Pyruvate <=> (2S,4S)-4-Hydroxy-2,3,4,5-tetrahydrodipicolinate + H2O (R10147, EC 4.3.3.7). Catalysed by 4-hydroxy-tetrahydrodipicolinate synthase: dapA (Dmul_28210).
  Cyclohexane-1-carbonyl-CoA <=> Cyclohex-1-ene-1-carbonyl-CoA. Cyclohexane-1-carbonyl-CoA + Electron-transferring flavoprotein <=> Cyclohex-1-ene-1-carbonyl-CoA + Reduced electron-transferring flavoprotein (R10601, EC 1.3.8.11). Catalysed by cyclohexane-1-carbonyl-CoA dehydrogenase: Dmul_00970.
  3-Hydroxypimeloyl-CoA <=> 3-Oxopimeloyl-CoA. 3-Hydroxypimeloyl-CoA + NAD+ <=> 3-Oxopimeloyl-CoA + NADH + H+ (R05305, EC 1.1.1.35). Catalysed by 3-hydroxyacyl-CoA dehydrogenase: fadB.
  3-Oxopimeloyl-CoA <=> Glutaryl-CoA. 3-Oxopimeloyl-CoA + CoA <=> Glutaryl-CoA + Acetyl-CoA (R05586, EC 2.3.1.16). Catalysed by acetyl-CoA acyltransferase: fadA.
  Xanthine <=> Urate. Xanthine + NAD+ + H2O <=> Urate + NADH + H+ (R02103, EC 1.17.1.4). Catalysed by xanthine dehydrogenase YagS FAD-binding subunit: hcrB (Dmul_37530); xanthine dehydrogenase small subunit: xdhC (Dmul_36850); xanthine dehydrogenase large subunit: xdhA (Dmul_36840); xanthine dehydrogenase YagT iron-sulfur-binding subunit: hcrC (Dmul_37510).
  Ammonia <=> L-Glutamine. ATP + L-Glutamate + Ammonia <=> ADP + Orthophosphate + L-Glutamine (R00253, EC 6.3.1.2). Catalysed by glutamine synthetase: glnA (Dmul_38210).
  Acrylic acid <=> Propenoyl-CoA. Acetyl-CoA + Acrylic acid <=> Acetate + Propenoyl-CoA (R05509, EC 2.8.3.12). Catalysed by glutaconate CoA-transferase, subunit A: gctA (Dmul_22890), catI (Dmul_24380); glutaconate CoA-transferase, subunit B: gctB (Dmul_22880), catJ (Dmul_24390).
  3'-Phosphoadenylyl sulfate <=> Adenylyl sulfate. 3'-Phosphoadenylyl sulfate + H2O <=> Adenylyl sulfate + Orthophosphate (R00508, EC 3.1.3.7). Catalysed by bifunctional oligoribonuclease and PAP phosphatase NrnA: Dmul_35370; 3'(2'), 5'-bisphosphate nucleotidase / inositol polyphosphate 1-phosphatase: Dmul_17380.
  Hydrogen sulfide <=> Sulfite. Sulfite + 3 NADH + 3 H+ <=> Hydrogen sulfide + 3 NAD+ + 3 H2O (R10146). Catalysed by anaerobic sulfite reductase subunit C: Dmul_00060.
  Hydrogen sulfide <=> Sulfur. Hydrogen sulfide + NAD+ <=> Sulfur + NADH + H+ (R10419, EC 1.8.1.18). Catalysed by CoA-dependent NAD(P)H sulfur oxidoreductase: Dmul_13050.
  Hydrogen sulfide <=> Sulfur. Hydrogen sulfide + NADP+ <=> Sulfur + NADPH + H+ (R10438, EC 1.8.1.18). Catalysed by CoA-dependent NAD(P)H sulfur oxidoreductase: Dmul_13050.
  Cyclohexa-1,5-diene-1-carbonyl-CoA <=> Cyclohex-1-ene-1-carbonyl-CoA. Cyclohex-1-ene-1-carbonyl-CoA + Electron-transferring flavoprotein <=> Cyclohexa-1,5-diene-1-carbonyl-CoA + Reduced electron-transferring flavoprotein (R09252, EC 1.3.8.10). Catalysed by cyclohex-1-ene-1-carbonyl-CoA dehydrogenase: Dmul_00980.
  Thiosulfate <=> Sulfite. Thiosulfate + Cyanide ion <=> Sulfite + Thiocyanate (R01931, EC 2.8.1.1). Catalysed by thiosulfate/3-mercaptopyruvate sulfurtransferase: Dmul_18010.
  Thiosulfate <=> Hydrogen sulfide. Thiosulfate + Menaquinol <=> Sulfite + Hydrogen sulfide + Menaquinone (R10149, EC 1.8.5.5). Catalysed by thiosulfate reductase / polysulfide reductase chain A: phsA (Dmul_02650).
  Carbamoyl phosphate <=> Ammonia + CO2. ATP + Ammonia + HCO3- <=> ADP + Carbamoyl phosphate + H2O (R00150, EC 2.7.2.2). Catalysed by carbamate kinase: cpkA (Dmul_35110).
  D-Glucose 1-phosphate <=> UDP-glucose. UTP + D-Glucose 1-phosphate <=> Diphosphate + UDP-glucose (R00289, EC 2.7.7.9). Catalysed by UTP--glucose-1-phosphate uridylyltransferase: Dmul_08870.
  UDP-glucose <=> UDP-glucuronate. UDP-glucose + H2O + 2 NAD+ <=> UDP-glucuronate + 2 NADH + 2 H+ (R00286, EC 1.1.1.22). Catalysed by UDPglucose 6-dehydrogenase: rkpK (Dmul_21290), algD (Dmul_32710).
  Trithionate <=> HSO3-. Trithionate + HO- + NAD+ + 2 H2O <=> 3 HSO3- + NADH + H+ (R00295, EC 1.8.1.22). Catalysed by dissimilatory sulfite reductase alpha subunit: dsrA; dissimilatory sulfite reductase beta subunit: dsrB.
  O-Phospho-L-serine <=> L-Serine. O-Phospho-L-serine + H2O <=> L-Serine + Orthophosphate (R00582, EC 3.1.3.3). Catalysed by phosphoserine / homoserine phosphotransferase: Dmul_39010.
  Ethanol <=> Acetaldehyde. Ethanol + NAD+ <=> Acetaldehyde + NADH + H+ (R00754, EC 1.1.1.1). Catalysed by alcohol dehydrogenase: acdA8 (Dmul_28240); alcohol dehydrogenase, propanol-preferring: Dmul_16540; alcohol dehydrogenase: adh (Dmul_28270).
  D-Fructose 1-phosphate <=> Glycerone phosphate. D-Fructose 1-phosphate <=> Glycerone phosphate + D-Glyceraldehyde (R02568, EC 4.1.2.13). Catalysed by fructose-bisphosphate aldolase, class II: Dmul_11710.
  beta-D-Glucose <=> beta-D-Glucose 6-phosphate. ATP + beta-D-Glucose <=> ADP + beta-D-Glucose 6-phosphate (R01600, EC 2.7.1.2). Catalysed by glucokinase: glk (Dmul_14010).
  alpha-D-Glucose <=> alpha-D-Glucose 6-phosphate. ATP + alpha-D-Glucose <=> ADP + alpha-D-Glucose 6-phosphate (R01786, EC 2.7.1.2). Catalysed by glucokinase: glk.
  D-Glucose 1-phosphate <=> alpha-D-Glucose 6-phosphate (R00959, EC 5.4.2.2). Catalysed by phosphoglucomutase: pgm (Dmul_19130); phosphomannomutase / phosphoglucomutase: algC (Dmul_39060).
  Benzoyl phosphate <=> Benzoate. Benzoyl phosphate + H2O <=> Benzoate + Orthophosphate (R01421, EC 3.6.1.7). Catalysed by acylphosphatase: acyP (Dmul_12310).
  L-Homoserine <=> O-Phospho-L-homoserine. ATP + L-Homoserine <=> ADP + O-Phospho-L-homoserine (R01771, EC 2.7.1.39). Catalysed by phosphoserine / homoserine phosphotransferase: Dmul_39010.
  O-Phospho-L-homoserine <=> L-Threonine. O-Phospho-L-homoserine + H2O <=> L-Threonine + Orthophosphate (R01466, EC 4.2.3.1). Catalysed by threonine synthase: thrC (Dmul_07830), thrC (Dmul_10750).
  L-Threonine <=> Glycine. L-Threonine <=> Glycine + Acetaldehyde (R00751, EC 4.1.2.48). Catalysed by threonine aldolase: ltaE (Dmul_31730).
  L-Homoserine <=> L-Aspartate 4-semialdehyde. L-Homoserine + NAD+ <=> L-Aspartate 4-semialdehyde + NADH + H+ (R01773, EC 1.1.1.3). Catalysed by homoserine dehydrogenase: hom (Dmul_39000); bifunctional aspartokinase / homoserine dehydrogenase 1: lysC1.
  L-Homoserine <=> L-Aspartate 4-semialdehyde. L-Homoserine + NADP+ <=> L-Aspartate 4-semialdehyde + NADPH + H+ (R01775, EC 1.1.1.3). Catalysed by homoserine dehydrogenase: hom; bifunctional aspartokinase / homoserine dehydrogenase 1: lysC1.
  2,4-Diketo-3-deoxy-L-fuconate <=> (S)-Lactate. 2,4-Diketo-3-deoxy-L-fuconate + H2O <=> (S)-Lactate + Pyruvate (R10691, EC 3.7.1.26). Catalysed by 2,4-didehydro-3-deoxy-L-rhamnonate hydrolase: Dmul_09330.
  LL-2,6-Diaminoheptanedioate <=> meso-2,6-Diaminoheptanedioate (R02735, EC 5.1.1.7). Catalysed by diaminopimelate epimerase: dapF (Dmul_23140).
  meso-2,6-Diaminoheptanedioate <=> L-Lysine. meso-2,6-Diaminoheptanedioate <=> L-Lysine + CO2 (R00451, EC 4.1.1.20). Catalysed by diaminopimelate decarboxylase: lysA1 (Dmul_09610), lysA2 (Dmul_17270).
  L-Fuculose 1-phosphate <=> (S)-Lactaldehyde + Glycerone phosphate. L-Fuculose 1-phosphate <=> Glycerone phosphate + (S)-Lactaldehyde (R02262, EC 4.1.2.17). Catalysed by L-fuculose-phosphate aldolase: fucA (Dmul_18710).
  2-Carboxy-2,5-dihydro-5-oxofuran-2-acetate <=> 2-Oxo-2,3-dihydrofuran-5-acetate. 2-Carboxy-2,5-dihydro-5-oxofuran-2-acetate <=> 2-Oxo-2,3-dihydrofuran-5-acetate + CO2 (R03470, EC 4.1.1.44). Catalysed by 4-carboxymuconolactone decarboxylase: Dmul_15010, pcaC (Dmul_34910).
  D-Allose 6-phosphate <=> D-Allulose 6-phosphate (R09030, EC 5.3.1.6). Catalysed by ribose 5-phosphate isomerase B: rpiB.
  3-Hydroxy-3-(4-methylpent-3-en-1-yl)glutaryl-CoA <=> 7-Methyl-3-oxo-6-octenoyl-CoA. 3-Hydroxy-3-(4-methylpent-3-en-1-yl)glutaryl-CoA <=> 7-Methyl-3-oxo-6-octenoyl-CoA + Acetate (R08090, EC 4.1.3.4). Catalysed by hydroxymethylglutaryl-CoA lyase: mvaB (Dmul_01080), mvaB (Dmul_11690), hmgL (Dmul_28460).
  7-Methyl-3-oxo-6-octenoyl-CoA <=> 5-Methylhex-4-enoyl-CoA + Acetyl-CoA. 7-Methyl-3-oxo-6-octenoyl-CoA + CoA <=> 5-Methylhex-4-enoyl-CoA + Acetyl-CoA (R08091, EC 2.3.1.16). Catalysed by acetyl-CoA acyltransferase: fadA.
  3-Hydroxy-5-methylhex-4-enoyl-CoA <=> 5-Methyl-3-oxo-4-hexenoyl-CoA. 3-Hydroxy-5-methylhex-4-enoyl-CoA + NAD+ <=> 5-Methyl-3-oxo-4-hexenoyl-CoA + NADH + H+ (R08094, EC 1.1.1.35). Catalysed by 3-hydroxyacyl-CoA dehydrogenase: hbd6.
  5-Methyl-3-oxo-4-hexenoyl-CoA <=> 3-Methylcrotonyl-CoA. 5-Methyl-3-oxo-4-hexenoyl-CoA + CoA <=> 3-Methylcrotonyl-CoA + Acetyl-CoA (R08095, EC 2.3.1.16). Catalysed by acetyl-CoA acyltransferase: fadA.
  O-Phospho-L-serine <=> 3-Phosphonooxypyruvate. O-Phospho-L-serine + 2-Oxoglutarate <=> 3-Phosphonooxypyruvate + L-Glutamate (R04173, EC 2.6.1.52). Catalysed by phosphoserine aminotransferase: serC (Dmul_26630).
  2,3,4,5-Tetrahydrodipicolinate <=> (2S,4S)-4-Hydroxy-2,3,4,5-tetrahydrodipicolinate. 2,3,4,5-Tetrahydrodipicolinate + NAD+ + H2O <=> (2S,4S)-4-Hydroxy-2,3,4,5-tetrahydrodipicolinate + NADH + H+ (R04198, EC 1.17.1.8). Catalysed by 4-hydroxy-tetrahydrodipicolinate reductase: dapB (Dmul_29580).
  2,3,4,5-Tetrahydrodipicolinate <=> (2S,4S)-4-Hydroxy-2,3,4,5-tetrahydrodipicolinate. 2,3,4,5-Tetrahydrodipicolinate + NADP+ + H2O <=> (2S,4S)-4-Hydroxy-2,3,4,5-tetrahydrodipicolinate + NADPH + H+ (R04199, EC 1.17.1.8). Catalysed by 4-hydroxy-tetrahydrodipicolinate reductase: dapB.
  N-Succinyl-LL-2,6-diaminoheptanedioate <=> N-Succinyl-2-L-amino-6-oxoheptanedioate. N-Succinyl-LL-2,6-diaminoheptanedioate + 2-Oxoglutarate <=> N-Succinyl-2-L-amino-6-oxoheptanedioate + L-Glutamate (R04475, EC 2.6.1.17). Catalysed by acetylornithine/N-succinyldiaminopimelate aminotransferase: argD (Dmul_23180).
  trans-3-Chloro-2-propene-1-ol <=> trans-3-Chloroallyl aldehyde. trans-3-Chloro-2-propene-1-ol + NAD+ <=> trans-3-Chloroallyl aldehyde + NADH + H+ (R05233, EC 1.1.1.1). Catalysed by alcohol dehydrogenase: acdA8; alcohol dehydrogenase, propanol-preferring: Dmul_16540; alcohol dehydrogenase: adh.
  cis-3-Chloro-2-propene-1-ol <=> cis-3-Chloroallyl aldehyde. cis-3-Chloro-2-propene-1-ol + NAD+ <=> cis-3-Chloroallyl aldehyde + NADH + H+ (R05234, EC 1.1.1.1). Catalysed by alcohol dehydrogenase: acdA8; alcohol dehydrogenase, propanol-preferring: Dmul_16540; alcohol dehydrogenase: adh.
  Benzoylacetyl-CoA <=> Benzoyl-CoA. Benzoylacetyl-CoA + CoA <=> Benzoyl-CoA + Acetyl-CoA (R05506, EC 2.3.1.16). Catalysed by acetyl-CoA acyltransferase: fadA.
  Lactoyl-CoA <=> (S)-Lactate. Lactoyl-CoA + Acetate <=> (S)-Lactate + Acetyl-CoA (R05508, EC 2.8.3.1). Catalysed by propionate CoA-transferase: Dmul_24580, Dmul_26680.
  1-Hydroxymethylnaphthalene <=> 1-Naphthaldehyde. 1-Hydroxymethylnaphthalene + NAD+ <=> 1-Naphthaldehyde + NADH + H+ (R06917, EC 1.1.1.1). Catalysed by alcohol dehydrogenase: acdA8; alcohol dehydrogenase, propanol-preferring: Dmul_16540; alcohol dehydrogenase: adh.
  (2-Naphthyl)methanol <=> 2-Naphthaldehyde. (2-Naphthyl)methanol + NAD+ <=> 2-Naphthaldehyde + NADH + H+ (R06927, EC 1.1.1.1). Catalysed by alcohol dehydrogenase: acdA8; alcohol dehydrogenase, propanol-preferring: Dmul_16540; alcohol dehydrogenase: adh.
  2,4-Diamino-6-nitrotoluene <=> 2,4-Diamino-6-hydroxylaminotoluene (R08034, EC 1.2.7.1, 1.2.7.4). Catalysed by pyruvate ferredoxin oxidoreductase alpha subunit: porA; pyruvate ferredoxin oxidoreductase beta subunit: porB; pyruvate ferredoxin oxidoreductase gamma subunit: porC; anaerobic carbon-monoxide dehydrogenase iron sulfur subunit: hydN, cooF; anaerobic carbon-monoxide dehydrogenase catalytic subunit: cooS1, cooS2, cdhA.
  2,4-Diamino-6-hydroxylaminotoluene <=> 2,4,6-Triaminotoluene (R08035, EC 1.8.1.22). Catalysed by dissimilatory sulfite reductase alpha subunit: dsrA; dissimilatory sulfite reductase beta subunit: dsrB.
  2-Fluorobenzoate <=> 2-Fluorocyclohexadiene-cis,cis-1,2-diol-1-carboxylate. 2-Fluorobenzoate + NADH + H+ + Oxygen <=> 2-Fluorocyclohexadiene-cis,cis-1,2-diol-1-carboxylate + NAD+ (R08100, EC 1.14.12.10). Catalysed by benzoate/toluate 1,2-dioxygenase reductase component: Dmul_26990.
  2-Fluorobenzoate <=> 6-Fluorocyclohexadiene-cis,cis-1,2-diol-1-carboxylate. 2-Fluorobenzoate + NADH + H+ + Oxygen <=> 6-Fluorocyclohexadiene-cis,cis-1,2-diol-1-carboxylate + NAD+ (R08101, EC 1.14.12.10). Catalysed by benzoate/toluate 1,2-dioxygenase reductase component: Dmul_26990.
  3-Fluorobenzoate <=> 3-Fluorocyclohexadiene-cis,cis-1,2-diol-1-carboxylate. 3-Fluorobenzoate + NADH + Oxygen + H+ <=> 3-Fluorocyclohexadiene-cis,cis-1,2-diol-1-carboxylate + NAD+ (R08108, EC 1.14.12.10). Catalysed by benzoate/toluate 1,2-dioxygenase reductase component: Dmul_26990.
  3-Fluorobenzoate <=> 5-Fluorocyclohexadiene-cis,cis-1,2-diol-1-carboxylate. 3-Fluorobenzoate + NADH + H+ + Oxygen <=> 5-Fluorocyclohexadiene-cis,cis-1,2-diol-1-carboxylate + NAD+ (R08109, EC 1.14.12.10). Catalysed by benzoate/toluate 1,2-dioxygenase reductase component: Dmul_26990.
  4-Fluorobenzoate <=> 4-Fluorocyclohexadiene-cis,cis-1,2-diol-1-carboxylate. 4-Fluorobenzoate + NADH + H+ + Oxygen <=> 4-Fluorocyclohexadiene-cis,cis-1,2-diol-1-carboxylate + NAD+ (R08110, EC 1.14.12.10). Catalysed by benzoate/toluate 1,2-dioxygenase reductase component: Dmul_26990.
  3,24-Dioxocholest-4-en-26-oyl-CoA <=> 3-Oxochol-4-en-24-oyl-CoA. 3,24-Dioxocholest-4-en-26-oyl-CoA + CoA <=> 3-Oxochol-4-en-24-oyl-CoA + Propanoyl-CoA (R13467, EC 2.3.1.16). Catalysed by acetyl-CoA acyltransferase: fadA.
  3,22-Dioxochol-4-en-24-oyl-CoA <=> 3-Oxopregnene-20-carboxyl-CoA. 3,22-Dioxochol-4-en-24-oyl-CoA + CoA <=> 3-Oxopregnene-20-carboxyl-CoA + Acetyl-CoA (R13471, EC 2.3.1.16). Catalysed by acetyl-CoA acyltransferase: fadA.
  3-[(3aS,4S,5R,7aS)-5-Hydroxy-7a-methyl-1-oxooctahydro-1H-inden-4-yl]-3-oxopropanoyl-CoA <=> (3aS,4S,5R,7aS)-5-Hydroxy-7a-methyl-1-oxooctahydro-1H-indene-4-carboxyl-CoA + Acetyl-CoA. 3-[(3aS,4S,5R,7aS)-5-Hydroxy-7a-methyl-1-oxooctahydro-1H-inden-4-yl]-3-oxopropanoyl-CoA + CoA <=> (3aS,4S,5R,7aS)-5-Hydroxy-7a-methyl-1-oxooctahydro-1H-indene-4-carboxyl-CoA + Acetyl-CoA (R13479, EC 2.3.1.16). Catalysed by acetyl-CoA acyltransferase: fadA.
  9-Carboxy-6-methyl-3,7-dioxononanoyl-CoA <=> 7-Carboxy-4-methyl-5-oxoheptanoyl-CoA. 9-Carboxy-6-methyl-3,7-dioxononanoyl-CoA + CoA <=> 7-Carboxy-4-methyl-5-oxoheptanoyl-CoA + Acetyl-CoA (R13483, EC 2.3.1.16). Catalysed by acetyl-CoA acyltransferase: fadA.

The pathway described above: Microbial metabolism in diverse environments - Desulfococcus multivorans
KEGG pathway dml01120

## Modules complete in this genome
  Pentose phosphate pathway, non-oxidative phase, fructose-6P => ribose-5P (M00007)
  Dissimilatory sulfate reduction, sulfate => H2S (M00596)
  CAM (Crassulacean acid metabolism), dark (M00168)
  CAM (Crassulacean acid metabolism), light (M00169)
  Sulfur reduction, sulfur => sulfide (M00986)

## Related pathways
  Glycolysis / Gluconeogenesis; Citrate cycle (TCA cycle); Pentose phosphate pathway; Pentose and glucuronate interconversions; Fructose and mannose metabolism; Ascorbate and aldarate metabolism; Purine metabolism; Glycine, serine and threonine metabolism; Lysine biosynthesis; Lysine degradation; Tyrosine metabolism; Phenylalanine metabolism; Benzoate degradation; Fluorobenzoate degradation; Inositol phosphate metabolism; Pyruvate metabolism; Xylene degradation; Chloroalkane and chloroalkene degradation; Naphthalene degradation; Aminobenzoate degradation; Glyoxylate and dicarboxylate metabolism; Nitrotoluene degradation; Styrene degradation; Methane metabolism; Carbon fixation by Calvin cycle; Other carbon fixation pathways; Vitamin B6 metabolism; Nicotinate and nicotinamide metabolism; Pinene, camphor and geraniol degradation; Nitrogen metabolism; Sulfur metabolism; Steroid degradation
